One carbon pool by folate in Pseudomonas putida ND6
Subsystem of Path2Models BMID000000142059, a genome-scale metabolic model of Pseudomonas putida ND6. It holds 26 reactions and 20 genes.
The model assigns no subsystems; reactions are grouped by the KEGG pathway of their KEGG reaction, so a group may be only a fragment of its pathway. Arrows are two-way because the pipeline did not curate directions.

reaction | equation | compartment | EC | gene rule | PMID
5,10-Methylenetetrahydrofolate:dUMP C-methyltransferase | (6R)-5,10-methylenetetrahydrofolate + dUMP <=> dTMP + dihydrofolate(2-) | intracellular | 2.1.1.45 | YSA_04412 | -
5,6,7,8-tetrahydrofolate:NAD+ oxidoreductase | H(+) + NADH(2-) + dihydrofolate(2-) <=> (6S)-5,6,7,8-tetrahydrofolate + NAD(+) | intracellular | 1.5.1.3 | YSA_03200 or YSA_04399 | -
dihydrofolate:NAD+ oxidoreductase | H(+) + NADH(2-) + folate <=> dihydrofolate(2-) + NAD(+) | intracellular | 1.5.1.3 | YSA_04399 | -
5,6,7,8-tetrahydrofolate:NADP+ oxidoreductase | H(+) + dihydrofolate(2-) + NADPH <=> NADP(+) + (6S)-5,6,7,8-tetrahydrofolate | intracellular | 1.5.1.3 | YSA_03200 or YSA_04399 | -
dihydrofolate:NADP+ oxidoreductase | H(+) + NADPH + folate <=> dihydrofolate(2-) + NADP(+) | intracellular | 1.5.1.3 | YSA_04399 | -
5-methyltetrahydrofolate:NADP+ oxidoreductase | H(+) + (6R)-5,10-methylenetetrahydrofolate + NADPH <=> 5-methyltetrahydrofolate(2-) + NADP(+) | intracellular | 1.5.1.20, 1.7.99.5 | YSA_04054 | -
5-Methyltetrahydrofolate:L-homocysteine S-methyltransferase | L-methionine zwitterion + (6S)-5,6,7,8-tetrahydrofolate <=> homocysteine zwitterion + 5-methyltetrahydrofolate(2-) | intracellular | 2.1.1.13, 2.1.1.14 | YSA_01079 or YSA_03213 or YSA_09702 | -
5-methyltetrahydrofolate:NAD+ oxidoreductase | H(+) + NADH(2-) + (6R)-5,10-methylenetetrahydrofolate <=> 5-methyltetrahydrofolate(2-) + NAD(+) | intracellular | 1.5.1.20 | YSA_04054 | -
5-methyltetrahydrofolate:ferredoxin oxidoreductase | 2 H(+) + 2 reduced ferredoxin + (6R)-5,10-methylenetetrahydrofolate <=> 2 oxidized ferredoxin + 5-methyltetrahydrofolate(2-) | intracellular | 1.5.7.1 | YSA_04054 | -
5,6,7,8-tetrahydrofolate:NAD+ oxidoreductase | 2 H(+) + 2 NADH(2-) + folate <=> (6S)-5,6,7,8-tetrahydrofolate + 2 NAD(+) | intracellular | 1.5.1.3 | YSA_04399 | -
5,10-methylenetetrahydrofolate:NAD+ oxidoreductase | (6R)-5,10-methylenetetrahydrofolate + NAD(+) <=> NADH(2-) + (6R)-5,10-methenyltetrahydrofolate | intracellular | 1.5.1.15, 1.5.1.5 | YSA_01235 | -
R04326 | H2O + N(1)-(5-phospho-D-ribosyl)glycinamide(1-) + (6R)-5,10-methenyltetrahydrofolate <=> 2 H(+) + N(2)-formyl-N(1)-(5-phospho-D-ribosyl)glycinamide(2-) + (6S)-5,6,7,8-tetrahydrofolate | intracellular | 2.1.2.2 | YSA_02450 or YSA_02730 | -
10-Formyltetrahydrofolate:5'-phosphoribosylglycinamide formyltransferase | H(+) + N(2)-formyl-N(1)-(5-phospho-D-ribosyl)glycinamide(2-) + (6S)-5,6,7,8-tetrahydrofolate <=> 10-formyltetrahydrofolate(2-) + N(1)-(5-phospho-D-ribosyl)glycinamide(1-) | intracellular | 2.1.2.2 | YSA_02450 or YSA_02730 or YSA_03754 | -
10-Formyltetrahydrofolate:5'-phosphoribosyl-5-amino-4-imidazolecarboxamide formyltransferase | 10-formyltetrahydrofolate(2-) + 5-amino-1-(5-phospho-D-ribosyl)imidazole-4-carboxamide(2-) <=> 5-formamido-1-(5-phospho-D-ribosyl)imidazole-4-carboxamide(2-) + (6S)-5,6,7,8-tetrahydrofolate | intracellular | 2.1.2.3 | YSA_03754 or YSA_02450 or YSA_02730 | -
5,10-Methylenetetrahydrofolate:glycine hydroxymethyltransferase | (6R)-5,10-methylenetetrahydrofolate + H2O + glycine <=> L-serine + (6S)-5,6,7,8-tetrahydrofolate | intracellular | 2.1.2.1 | YSA_05657 or YSA_06408 or YSA_04518 or YSA_07056 | -
S-aminomethyldihydrolipoylprotein:(6S)-tetrahydrofolate aminomethyltransferase (ammonia-forming) | NH4(+) + dihydrolipoylprotein + (6R)-5,10-methylenetetrahydrofolate <=> (6S)-5,6,7,8-tetrahydrofolate + S(8)-aminomethyldihydrolipoylprotein | intracellular | 2.1.2.10 | YSA_04518 or YSA_07056 or YSA_05657 or YSA_06408 | -
10-Formyltetrahydrofolate amidohydrolase | H2O + 10-formyltetrahydrofolate(2-) <=> H(+) + formate + (6S)-5,6,7,8-tetrahydrofolate | intracellular | 3.5.1.10 | YSA_02930 or YSA_05666 | -
Formate:tetrahydrofolate ligase (ADP-forming) | ATP + formate + (6S)-5,6,7,8-tetrahydrofolate <=> 10-formyltetrahydrofolate(2-) + ADP + phosphate | intracellular | 3.5.4.9, 6.3.4.3 | YSA_02450 or YSA_02730 or YSA_03754 | -
5,10-Methenyltetrahydrofolate 5-hydrolase (decyclizing) | H2O + (6R)-5,10-methenyltetrahydrofolate <=> H(+) + 10-formyltetrahydrofolate(2-) | intracellular | 3.5.4.9, 6.3.4.3 | YSA_01235 | -
10-Formyltetrahydrofolate:L-methionyl-tRNA N-formyltransferase | (6S)-5,6,7,8-tetrahydrofolate + N-formylmethionyl-tRNA(fMet) <=> 10-formyltetrahydrofolate(2-) + Met-tRNA(Met) | intracellular | 2.1.2.9 | YSA_05101 | -
5,6,7,8-tetrahydrofolate:NADP+ oxidoreductase | 2 H(+) + 2 NADPH + folate <=> 2 NADP(+) + (6S)-5,6,7,8-tetrahydrofolate | intracellular | 1.5.1.3 | YSA_04399 | -
5,10-methylenetetrahydrofolate:NADP+ oxidoreductase | (6R)-5,10-methylenetetrahydrofolate + NADP(+) <=> (6R)-5,10-methenyltetrahydrofolate + NADPH | intracellular | 1.5.1.5 | YSA_01235 | -
5-Formyltetrahydrofolate cyclo-ligase (ADP-forming) | H(+) + ATP + 5-Formyltetrahydrofolate <=> H(+) + (6R)-5,10-methenyltetrahydrofolate + ADP + phosphate | intracellular | 6.3.3.2 | YSA_04537 | -
S-Aminomethyldihydrolipoylprotein:(6S)-tetrahydrofolate aminomethyltransferase (ammonia-forming) | H2O + (6R)-5,10-methenyltetrahydrofolate <=> H(+) + 5-Formyltetrahydrofolate | intracellular | 2.1.2.10 | YSA_04518 or YSA_07056 | -
5-Formiminotetrahydrofolate:L-glutamate N-formiminotransferase | L-glutamate + 5-formimidoyltetrahydrofolate(2-) <=> N-formimidoyl-L-glutamate(1-) + (6S)-5,6,7,8-tetrahydrofolate | intracellular | 2.1.2.5, 4.3.1.4 | YSA_04155 | -
5,10-Methylenetetrahydrofolate:D-alanine 2-hydroxymethyltransferase | D-alanine zwitterion + (6R)-5,10-methylenetetrahydrofolate + H2O <=> 2-methylserine zwitterion + (6S)-5,6,7,8-tetrahydrofolate | intracellular | 2.1.2.7 | YSA_04518 or YSA_05657 or YSA_06408 or YSA_07056 | -